# Cardiolipin Biosynthesis CL(i-14:0/i-17:0/i-18:0/a-21:0) (SMP0458851)

Organism: Homo sapiens
Category: Metabolite Pathway / Metabolic

## Description
Cardiolipin (CL) is an important component of the inner mitochondrial membrane where it constitutes about 20% of the total lipid composition. It is essential for the optimal function of numerous enzymes that are involved in mitochondrial energy metabolism (Wikipedia). Cardiolipin biosynthesis occurs mainly in the mitochondria, but there also exists an alternative synthesis route for CDP-diacylglycerol that takes place in the endoplasmic reticulum. This second route may supplement this pathway. All membrane-localized enzymes are coloured dark green in the image. First, dihydroxyacetone phosphate (or glycerone phosphate) from glycolysis is used by the cytosolic enzyme glycerol-3-phosphate dehydrogenase [NAD(+)] to synthesize sn-glycerol 3-phosphate. Second, the mitochondrial outer membrane enzyme glycerol-3-phosphate acyltransferase esterifies an acyl-group to the sn-1 position of sn-glycerol 3-phosphate to form 1-acyl-sn-glycerol 3-phosphate (lysophosphatidic acid or LPA). Third, the enzyme 1-acyl-sn-glycerol-3-phosphate acyltransferase converts LPA into phosphatidic acid (PA or 1,2-diacyl-sn-glycerol 3-phosphate) by esterifying an acyl-group to the sn-2 position of the glycerol backbone. PA is then transferred to the inner mitochondrial membrane to continue cardiolipin synthesis. Fourth, magnesium-dependent phosphatidate cytidylyltransferase catalyzes the conversion of PA into CDP-diacylglycerol. Fifth, CDP-diacylglycerol--glycerol-3-phosphate 3-phosphatidyltransferase synthesizes phosphatidylglycerophosphate (PGP). Sixth, phosphatidylglycerophosphatase and protein-tyrosine phosphatase dephosphorylates PGP to form phosphatidylglycerol (PG). Last, cardiolipin synthase catalyzes the synthesis of cardiolipin by transferring a phosphatidyl group from a second CDP-diacylglycerol to PG. It requires a divalent metal cation cofactor.

## Reactions among these elements
1. Dihydroxyacetone phosphate + NADH => Glycerol 3-phosphate + NAD; enzyme: Glycerol-3-phosphate dehydrogenase [NAD(+)], cytoplasmic (GPD1)
2. Isotetradecanoyl-CoA + Glycerol 3-phosphate => Coenzyme A + LysoPA(i-14:0/0:0); enzyme: Glycerol-3-phosphate acyltransferase (GPAM)
3. LysoPA(i-14:0/0:0) + Isoheptadecanoyl-CoA => PA(i-14:0/i-17:0) + Coenzyme A; enzyme: 1-Acyl-sn-glycerol-3-phosphate acyltransferase epsilon (AGPAT5)
4. Cytidine triphosphate + PA(i-14:0/i-17:0) => Pyrophosphate + CDP-DG(i-14:0/i-17:0); enzyme: Phosphatidate cytidylyltransferase 2 (CDS2)
5. CDP-DG(i-14:0/i-17:0) + Glycerol 3-phosphate => PGP(i-14:0/i-17:0) + Cytidine monophosphate; enzyme: CDP-diacylglycerol--glycerol-3-phosphate 3-phosphatidyltransferase, mitochondrial (PGS1)

## Proteins
Glycerol-3-phosphate dehydrogenase [NAD(+)], cytoplasmic (GPD1, P21695); 1-Acyl-sn-glycerol-3-phosphate acyltransferase epsilon (AGPAT5, Q9NUQ2); Phosphatidate cytidylyltransferase 2 (CDS2, O95674); CDP-diacylglycerol--glycerol-3-phosphate 3-phosphatidyltransferase, mitochondrial (PGS1, Q32NB8); Phosphatidylglycerophosphatase and protein-tyrosine phosphatase 1 (PTPMT1, Q8WUK0); Cardiolipin synthase (CRLS1, Q9UJA2); Glycerol-3-phosphate acyltransferase

## Genes in the diagram
GPAM

## Metabolites
CDP-DG(i-14:0/i-17:0); CDP-DG(i-18:0/a-21:0); Coenzyme A; Cytidine monophosphate; Cytidine triphosphate; Dihydroxyacetone phosphate; Glycerol 3-phosphate; Hydrogen Ion; Isoheptadecanoyl-CoA; Isotetradecanoyl-CoA; LysoPA(i-14:0/0:0); NAD; NADH; PA(i-14:0/i-17:0); PG(16:0/16:0); PGP(i-14:0/i-17:0); Phosphate; Pyrophosphate; Water

## References
PMID 16678169, PMID 21173190, PMID 22409430, PMID 16460752, PMID 24549054, PMID 7772607, PMID 14702039, PMID 17974005